MGYG000316425.gff (ParkinsonLab/ChickenGIT_modeling): formaldehyde assimilation II (assimilatory RuMP Cycle)
Organism: an organism or community that the file does not name
13 reactions and 2 genes.
The model file names no subsystems; reactions are grouped by the subsystem or pathway that their identifiers have in BiGG, VMH, KEGG or MetaCyc, so a group may be only a fragment of its pathway.

- D-fructose-1,6-bisphosphate <-> Glyceraldehyde3-phosphate + Glycerone-phosphate in the cytosol. D-fructose-1,6-bisphosphate D-glyceraldehyde-3-phosphate-lyase (glycerone-phosphate-forming) (EC 4.1.2.13, 4.1.2.7), encoded by MGYG000316425_2_72092_73003. KEGG R01068; MetaNetX MNXR99459.
- Sedoheptulose 1,7-bisphosphate <-> Glycerone-phosphate + D-Erythrose4-phosphate in the cytosol. Sedoheptulose 1,7-bisphosphate D-glyceraldehyde-3-phosphate-lyase (EC 4.1.2.13, 4.1.2.7), encoded by MGYG000316425_2_72092_73003. KEGG R01829; MetaNetX MNXR99461.
- D-fructose-1-phosphate <-> Glycerone-phosphate + D-Glyceraldehyde in the cytosol. D-Fructose 1-phosphate D-glyceraldehyde-3-phosphate-lyase (EC 4.1.2.13, 4.1.2.7), encoded by MGYG000316425_2_72092_73003. KEGG R02568; MetaNetX MNXR99460.
- 1,6-di-O-phosphonato-beta-D-fructofuranose <-> Glyceraldehyde3-phosphate + Glycerone-phosphate in the cytosol. beta-D-fructose-1,6-bisphosphate D-glyceraldehyde-3-phosphate-lyase (glycerone-phosphate-forming) (EC 4.1.2.13, 4.1.2.7), encoded by MGYG000316425_2_72092_73003.
- D-fructose-6-phosphate + Glyceraldehyde3-phosphate <-> D-Xylulose5-phosphate + D-Erythrose4-phosphate in the cytosol. D-Fructose 6-phosphate:D-glyceraldehyde-3-phosphate glycolaldehyde transferase (EC 2.2.1.1), encoded by MGYG000316425_2_41418_39463. KEGG R01067; MetaNetX MNXR106812.
- Glyceraldehyde3-phosphate + Sedoheptulose7-phosphate <-> D-Xylulose5-phosphate + ribose-5-phosphate in the cytosol. Sedoheptulose-7-phosphate:D-glyceraldehyde-3-phosphate glycolaldehyde transferase (EC 2.2.1.1), encoded by MGYG000316425_2_41418_39463. MetaNetX MNXR107105.
- ribose-5-phosphate + Aminofructose 6-phosphate <-> Sedoheptulose7-phosphate + Iminoerythrose 4-phosphate in the cytosol. sedoheptulose-7-phosphate:D-glyceraldehyde-3-phosphate glycolaldehydetransferase (EC 2.2.1.1), encoded by MGYG000316425_2_41418_39463. MetaNetX MNXR110376.
- Sedoheptulose7-phosphate + TPP <-> ribose-5-phosphate + 2-(1,2-Dihydroxyethyl)-TPP in the cytosol. D-Sedoheptulose-7-phosphate:thiamin diphosphate glycolaldehydetransferase (EC 2.2.1.1), encoded by MGYG000316425_2_41418_39463. MetaNetX MNXR110600.
- D-Xylulose5-phosphate + TPP <-> Glyceraldehyde3-phosphate + 2-(1,2-Dihydroxyethyl)-TPP in the cytosol. D-xylulose-5-phosphate:thiamin diphosphate glycolaldehydetransferase (EC 2.2.1.1), encoded by MGYG000316425_2_41418_39463. KEGG R06861; MetaNetX MNXR110598.
- Glyceraldehyde3-phosphate + Sedoheptulose7-phosphate <-> D-Xylulose5-phosphate + alpha-D-Ribose 5-phosphate in the cytosol. Sedoheptulose-7-phosphate:D-glyceraldehyde-3-phosphate glycolaldehyde transferase (EC 2.2.1.1), encoded by MGYG000316425_2_41418_39463.
- Glyceraldehyde3-phosphate + 6-O-phosphonato-beta-D-fructofuranose <-> D-Xylulose5-phosphate + D-Erythrose4-phosphate in the cytosol. beta-D-Fructose 6-phosphate:D-glyceraldehyde-3-phosphate glycolaldehyde transferase (EC 2.2.1.1), encoded by MGYG000316425_2_41418_39463.
- Aminofructose 6-phosphate + alpha-D-Ribose 5-phosphate <-> Sedoheptulose7-phosphate + Iminoerythrose 4-phosphate in the cytosol. sedoheptulose-7-phosphate:D-glyceraldehyde-3-phosphate glycolaldehydetransferase (EC 2.2.1.1), encoded by MGYG000316425_2_41418_39463.
- Sedoheptulose7-phosphate + TPP <-> 2-(1,2-Dihydroxyethyl)-TPP + alpha-D-Ribose 5-phosphate in the cytosol. D-Sedoheptulose-7-phosphate:thiamin diphosphate glycolaldehydetransferase (EC 2.2.1.1), encoded by MGYG000316425_2_41418_39463.

Genes: MGYG000316425_2_41418_39463, MGYG000316425_2_72092_73003